NAD metabolism in Enterococcus faecalis ERV65
Subsystem of AGORA2 Enterococcus faecalis ERV65, a genome-scale metabolic model of Enterococcus faecalis ERV65, version 2.01. It holds 14 reactions and 17 genes.

1. NAD Kinase (NADK), EC 2.7.1.23
   ATP + NAD+ → ADP + H+ + NADP+  (cytosol)
   Genes: HMPREF1337_RS06645

2. NAD kinase (dTTP) (NADK2), EC 2.7.1.23
   dTTP + NAD+ → dTDP + H+ + NADP+  (cytosol)
   Genes: HMPREF1337_RS06645

3. nicotinamide-nucleotide adenylyltransferase (NMNAT), EC 2.7.7.1, 2.7.7.18
   ATP + H+ + NMN → NAD+ + Diphosphate  (cytosol)
   Genes: HMPREF1337_RS09055

4. NMN phosphatase (NMNPH), EC 3.1.3.2
   ADP + H+ + NMN → ATP + N-Ribosylnicotinamide  (cytosol)
   Genes: HMPREF1337_RS15975

5. Purine-Nucleoside Phosphorylase (PNP), EC 2.4.2.-, 2.4.2.1
   phosphate + N-Ribosylnicotinamide ⇌ H+ + Nicotinamide + alpha-D-Ribose 1-phosphate  (cytosol)
   Genes: (HMPREF1337_RS06150 or HMPREF1337_RS06155) or HMPREF1337_RS06150 or (WP_002356180.1 or WP_002359338.1)

6. nicotinamidase (NNAM), EC 3.5.1.19
   H2O + Nicotinamide → Nicotinate + Ammonium  (cytosol)
   Genes: HMPREF1337_RS14180

7. NAPRTase (NAPRT), EC 2.4.2.11
   H+ + Nicotinate + 5-Phospho-alpha-D-ribose 1-diphosphate → Nicotinate D-ribonucleotide + Diphosphate  (cytosol)
   Genes: WP_002356538.1 or HMPREF1337_RS07110

8. Nicotinate-Nucleotide Adenylyltransferase (NNATr), EC 2.7.7.1, 2.7.7.18
   ATP + H+ + Nicotinate D-ribonucleotide → Deamino-NAD+ + Diphosphate  (cytosol)
   Genes: 1134794.3.1038_4.peg

9. NAD synthase (nh3) (NADS1), EC 6.3.1.5, 6.3.5.1
   ATP + Deamino-NAD+ + Ammonium → AMP + H+ + NAD+ + Diphosphate  (cytosol)
   Genes: 1134794.3.660.peg

10. NAD Synthase (Glutamine-Hydrolysing) (NADS2), EC 6.3.5.1
   ATP + Deamino-NAD+ + L-glutamine + H2O → AMP + L-glutamate + H+ + NAD+ + Diphosphate  (cytosol)
   Genes: WP_002357271.1

11. Nicotinate-nucleotide dimethylbenzimidazole phosphoribosyltransferase (NNDMBRT), EC 2.4.2.21
   5,6-Dimethylbenzimidazole + Nicotinate D-ribonucleotide → N1-(5-Phospho-alpha-D-ribosyl)-5,6-dimethylbenzimidazole + H+ + Nicotinate  (cytosol)

12. nucleotide phosphatase (NP1_r), EC 2.4.2.1
   H+ + Nicotinate + alpha-D-Ribose 1-phosphate ⇌ Nicotinate D-ribonucleoside + phosphate  (cytosol)
   Genes: (HMPREF1337_RS06155 or HMPREF1337_RS06150) or (WP_002356180.1 or WP_002359338.1)

13. Nicotinate D-Ribonucleotide Phosphohydrolase (NT5C), EC 3.1.3.-, 3.1.3.5
   H2O + Nicotinate D-ribonucleotide → Nicotinate D-ribonucleoside + phosphate  (cytosol)
   Genes: WP_002415851.1 or HMPREF1337_RS05805

14. NADH peroxidase (NPR)
   Hydrogen peroxide + H+ + NADH → 2 H2O + NAD+  (cytosol)
   Genes: (WP_002416912.1 or HMPREF1337_RS19065) or (HMPREF1337_RS19065 or WP_002416912.1)

Genes: HMPREF1337_RS06645, 1134794.3.660.peg, WP_002357271.1, WP_002356538.1, HMPREF1337_RS07110, HMPREF1337_RS09055, HMPREF1337_RS15975, HMPREF1337_RS14180, 1134794.3.1038_4.peg, HMPREF1337_RS06155, HMPREF1337_RS06150, WP_002356180.1, WP_002359338.1, WP_002416912.1, HMPREF1337_RS19065, WP_002415851.1, HMPREF1337_RS05805